# RNA degradation - Niallia sp. Kr1
KEGG pathway niak03018
Organism: Niallia sp. Kr1 (Prokaryotes > Bacteria > Bacilli > Niallia)
Genes are placed on KEGG's reference pathway by orthology. The organism may not use every step.
Only part of this genome's gene assignments is listed here.
Class: Genetic Information Processing > Folding, sorting and degradation

The correct processing, quality control and turnover of cellular RNA molecules are critical to many aspects in the expression of genetic information. In eukaryotes, two major pathways of mRNA decay exist and both pathways are initiated by poly(A) shortening of the mRNA. In the 5' to 3' pathway, this is followed by decapping which then permits the 5' to 3' exonucleolytic degradation of transcripts. In the 3' to 5' pathway, the exosome, a large multisubunit complex, plays a key role. The exosome exists in archaeal cells, too. In bacteria, endoribonuclease E, a key enzyme involved in RNA decay and processing, organizes a protein complex called degradosome. RNase E or R interacts with the phosphate-dependent exoribonuclease polynucleotide phosphorylase, DEAD-box helicases, and additional factors in the RNA-degrading complex.

[Genes]
* pnp (Q5760_15885): polyribonucleotide nucleotidyltransferase [K00962; EC 2.7.7.8]
* rho (Q5760_24500): transcription termination factor Rho [K03628]
* dnaK (Q5760_18915): molecular chaperone DnaK [K04043]
* groL (Q5760_01810): chaperonin GroEL [K04077; EC 5.6.1.7]
